2-Oxocarboxylic acid metabolism - Mycobacteroides abscessus subsp. massiliense GO 06
KEGG pathway mmv01210
Organism: Mycobacteroides abscessus subsp. massiliense GO 06 (Prokaryotes > Bacteria > Actinomycetota > Mycobacteroides)
The steps and any description are KEGG's general ones. This genome's genes are matched to them by orthology.
Class: Pathway map

2-Oxocarboxylic acids, also called 2-oxo acids and alpha-keto acids, are the most elementary set of metabolites that includes pyruvate (2-oxopropanoate), 2-oxobutanoate, oxaloacetate (2-oxosuccinate) and 2-oxoglutarate. This diagram illustrates the architecture of chain extension and modification reaction modules for 2-oxocarboxylic acids. The chain extension module RM001 is a tricarboxylic pathway where acetyl-CoA derived carbon is used to extend the chain length by one. The chain modification modules RM002 (including RM032) and RM033, together with a reductive amination step (RC00006 or RC00036), generate basic and branched-chain amino acids, respectively. The modification module RM030 is used in the biosynthesis of glucosinolates, a class of plant secondary metabolites, for conversion to oxime followed by addition of thio-glucose moiety. Furthermore, the chain extension from 2-oxoadipate to 2-oxosuberate is followed by coenzyme B biosynthesis in methonogenic archaea.

## Valine/isoleucine biosynthesis, pyruvate => valine / 2-oxobutanoate => isoleucine (module M00019, complete in this genome)
Step 1: Pyruvate => (S)-2-Acetolactate. (S)-2-Acetolactate + CO2 <=> 2 Pyruvate (R00226, EC 2.2.1.6). Catalysed by acetolactate synthase I/II/III large subunit: MYCMA_1144, MYCMA_1830, MYCMA_1910; acetolactate synthase I/III small subunit: MYCMA_1829.
Step 2: (S)-2-Acetolactate <=> 3-Hydroxy-3-methyl-2-oxobutanoic acid (R05071, EC 1.1.1.86). Catalysed by ketol-acid reductoisomerase: MYCMA_1828.
Step 3: 3-Hydroxy-3-methyl-2-oxobutanoic acid => (R)-2,3-Dihydroxy-3-methylbutanoate. (R)-2,3-Dihydroxy-3-methylbutanoate + NADP+ <=> 3-Hydroxy-3-methyl-2-oxobutanoic acid + NADPH + H+ (R04440, EC 1.1.1.86). Catalysed by ketol-acid reductoisomerase: MYCMA_1828.
* Alternative to steps 2-3: (S)-2-Acetolactate => (R)-2,3-Dihydroxy-3-methylbutanoate. (R)-2,3-Dihydroxy-3-methylbutanoate + NADP+ <=> (S)-2-Acetolactate + NADPH + H+ (R04439, EC 1.1.1.86). Catalysed by ketol-acid reductoisomerase: MYCMA_1828.
Step 4: (R)-2,3-Dihydroxy-3-methylbutanoate => 3-Methyl-2-oxobutanoic acid. (R)-2,3-Dihydroxy-3-methylbutanoate <=> 3-Methyl-2-oxobutanoic acid + H2O (R04441, EC 4.2.1.9). Catalysed by dihydroxy-acid dehydratase: MYCMA_2514, MYCMA_2562.
Step 5: 3-Methyl-2-oxobutanoic acid <=> L-Valine. L-Valine + 2-Oxoglutarate <=> 3-Methyl-2-oxobutanoic acid + L-Glutamate (R01214, EC 2.6.1.42). Catalysed by branched-chain amino acid aminotransferase: MYCMA_1015.
Step 6: New starting compound: 2-Oxobutanoate => (S)-2-Aceto-2-hydroxybutanoate. Pyruvate + 2-Oxobutanoate <=> (S)-2-Aceto-2-hydroxybutanoate + CO2 (R08648, EC 2.2.1.6). Catalysed by acetolactate synthase I/II/III large subunit: MYCMA_1144, MYCMA_1830, MYCMA_1910; acetolactate synthase I/III small subunit: MYCMA_1829.
Step 7: (S)-2-Aceto-2-hydroxybutanoate <=> (R)-3-Hydroxy-3-methyl-2-oxopentanoate (R05069, EC 1.1.1.86). Catalysed by ketol-acid reductoisomerase: MYCMA_1828.
Step 8: (R)-3-Hydroxy-3-methyl-2-oxopentanoate => (R)-2,3-Dihydroxy-3-methylpentanoate. (R)-2,3-Dihydroxy-3-methylpentanoate + NADP+ <=> (R)-3-Hydroxy-3-methyl-2-oxopentanoate + NADPH + H+ (R05068, EC 1.1.1.86). Catalysed by ketol-acid reductoisomerase: MYCMA_1828.
Step 9: (R)-2,3-Dihydroxy-3-methylpentanoate => (S)-3-Methyl-2-oxopentanoic acid. (R)-2,3-Dihydroxy-3-methylpentanoate <=> (S)-3-Methyl-2-oxopentanoic acid + H2O (R05070, EC 4.2.1.9). Catalysed by dihydroxy-acid dehydratase: MYCMA_2514, MYCMA_2562.
Step 10: (S)-3-Methyl-2-oxopentanoic acid <=> L-Isoleucine. L-Isoleucine + 2-Oxoglutarate <=> (S)-3-Methyl-2-oxopentanoic acid + L-Glutamate (R02199, EC 2.6.1.42). Catalysed by branched-chain amino acid aminotransferase: MYCMA_1015.

## Citrate cycle, first carbon oxidation, oxaloacetate => 2-oxoglutarate (module M00010, complete in this genome)
Step 1: Oxaloacetate + Acetyl-CoA => Citrate. Citrate + CoA <=> Acetyl-CoA + H2O + Oxaloacetate (R00351, EC 2.3.3.1, 2.3.3.5). Catalysed by citrate synthase: MYCMA_0485, gltA (MYCMA_0496); 2-methylcitrate synthase: MYCMA_2552.
Step 2: Citrate => Isocitrate. Citrate <=> cis-Aconitate + H2O (R01325, EC 4.2.1.3). Catalysed by aconitate hydratase A / 2-methylisocitrate dehydratase: MYCMA_1493. Then: Isocitrate <=> cis-Aconitate + H2O (R01900, EC 4.2.1.3). Catalysed by aconitate hydratase A / 2-methylisocitrate dehydratase: MYCMA_1493. Alternatively: Citrate <=> Isocitrate (R01324, EC 4.2.1.3). Catalysed by aconitate hydratase A / 2-methylisocitrate dehydratase: MYCMA_1493.
Step 3: Isocitrate => 2-Oxoglutarate. Isocitrate + NADP+ <=> Oxalosuccinate + NADPH + H+ (R01899, EC 1.1.1.42). Catalysed by isocitrate dehydrogenase: MYCMA_2026. Then: Oxalosuccinate <=> 2-Oxoglutarate + CO2 (R00268, EC 1.1.1.42). Catalysed by isocitrate dehydrogenase: MYCMA_2026. Alternatively: Isocitrate + NADP+ <=> 2-Oxoglutarate + CO2 + NADPH + H+ (R00267, EC 1.1.1.42). Catalysed by isocitrate dehydrogenase: MYCMA_2026.

## Ornithine biosynthesis, glutamate => ornithine (module M00028, complete in this genome)
Step 1: L-Glutamate => N-Acetyl-L-glutamate. Acetyl-CoA + L-Glutamate <=> CoA + N-Acetyl-L-glutamate (R00259, EC 2.3.1.1). Catalysed by amino-acid N-acetyltransferase: MYCMA_1687; glutamate N-acetyltransferase / amino-acid N-acetyltransferase: MYCMA_1259; N-acetylglutamate synthase: MYCMA_2330.
Step 2: N-Acetyl-L-glutamate => N-Acetyl-L-glutamate 5-phosphate. ATP + N-Acetyl-L-glutamate <=> ADP + N-Acetyl-L-glutamate 5-phosphate (R02649, EC 2.7.2.8). Catalysed by acetylglutamate kinase: MYCMA_1260.
Step 3: N-Acetyl-L-glutamate 5-phosphate => N-Acetyl-L-glutamate 5-semialdehyde. N-Acetyl-L-glutamate 5-semialdehyde + Orthophosphate + NADP+ <=> N-Acetyl-L-glutamate 5-phosphate + NADPH + H+ (R03443, EC 1.2.1.38). Catalysed by N-acetyl-gamma-glutamyl-phosphate reductase: MYCMA_1258.
Step 4: N-Acetyl-L-glutamate 5-semialdehyde => N-Acetylornithine. N-Acetylornithine + 2-Oxoglutarate <=> N-Acetyl-L-glutamate 5-semialdehyde + L-Glutamate (R02283, EC 2.6.1.11). Catalysed by acetylornithine/N-succinyldiaminopimelate aminotransferase: MYCMA_1261.
Step 5: N-Acetylornithine => L-Ornithine. N-Acetylornithine + L-Glutamate <=> L-Ornithine + N-Acetyl-L-glutamate (R02282, EC 2.3.1.35). Catalysed by glutamate N-acetyltransferase / amino-acid N-acetyltransferase: MYCMA_1259.

## Leucine biosynthesis, 2-oxoisovalerate => 2-oxoisocaproate (module M00432, complete in this genome)
Step 1: 3-Methyl-2-oxobutanoic acid + Acetyl-CoA => alpha-Isopropylmalate. alpha-Isopropylmalate + CoA <=> Acetyl-CoA + 3-Methyl-2-oxobutanoic acid + H2O (R01213, EC 2.3.3.13). Catalysed by 2-isopropylmalate synthase: MYCMA_0175.
Step 2: alpha-Isopropylmalate => (2R,3S)-3-Isopropylmalate. alpha-Isopropylmalate <=> 2-Isopropylmaleate + H2O (R03968, EC 4.2.1.33). Catalysed by 3-isopropylmalate/(R)-2-methylmalate dehydratase large subunit: MYCMA_02825, MYCMA_1813; 3-isopropylmalate/(R)-2-methylmalate dehydratase small subunit: MYCMA_02820, MYCMA_1812. Then: (2R,3S)-3-Isopropylmalate <=> 2-Isopropylmaleate + H2O (R04001, EC 4.2.1.33). Catalysed by 3-isopropylmalate/(R)-2-methylmalate dehydratase large subunit: MYCMA_02825, MYCMA_1813; 3-isopropylmalate/(R)-2-methylmalate dehydratase small subunit: MYCMA_02820, MYCMA_1812.
Step 3: (2R,3S)-3-Isopropylmalate => 4-Methyl-2-oxopentanoate. (2R,3S)-3-Isopropylmalate + NAD+ <=> (2S)-2-Isopropyl-3-oxosuccinate + NADH + H+ (R04426, EC 1.1.1.85). Catalysed by 3-isopropylmalate dehydrogenase: MYCMA_1818. Then: 4-Methyl-2-oxopentanoate + CO2 <=> (2S)-2-Isopropyl-3-oxosuccinate (R01652). Non-enzymatic.

## Ectoine biosynthesis, aspartate => ectoine (module M00033, complete in this genome)
Step 1: L-Aspartate => 4-Phospho-L-aspartate. ATP + L-Aspartate <=> ADP + 4-Phospho-L-aspartate (R00480, EC 2.7.2.4). Catalysed by aspartate kinase: MYCMA_0177.
Step 2: 4-Phospho-L-aspartate => L-Aspartate 4-semialdehyde. L-Aspartate 4-semialdehyde + Orthophosphate + NADP+ <=> 4-Phospho-L-aspartate + NADPH + H+ (R02291, EC 1.2.1.11). Catalysed by aspartate-semialdehyde dehydrogenase: MYCMA_0179.
Step 3: L-Aspartate 4-semialdehyde => L-2,4-Diaminobutanoate. L-Glutamate + L-Aspartate 4-semialdehyde <=> 2-Oxoglutarate + L-2,4-Diaminobutanoate (R06977, EC 2.6.1.76). Catalysed by diaminobutyrate-2-oxoglutarate transaminase: MYCMA_0921, MYCMA_1217.
Step 4: L-2,4-Diaminobutanoate => N(gamma)-Acetyldiaminobutyrate. L-2,4-Diaminobutanoate + Acetyl-CoA <=> N(gamma)-Acetyldiaminobutyrate + CoA (R06978, EC 2.3.1.178). Catalysed by L-2,4-diaminobutyric acid acetyltransferase: MYCMA_1218.
Step 5: N(gamma)-Acetyldiaminobutyrate => Ectoine. N(gamma)-Acetyldiaminobutyrate <=> H2O + Ectoine (R06979, EC 4.2.1.108). Catalysed by L-ectoine synthase: MYCMA_08505, ectC (MYCMA_09415).

## Isoleucine biosynthesis, pyruvate => 2-oxobutanoate (module M00535, partly present)
Step 1: Pyruvate => (R)-2-Methylmalate. Reaction R07399. No gene is listed for this step.
Step 2: (R)-2-Methylmalate => 2-Methylmaleate. (R)-2-Methylmalate <=> 2-Methylmaleate + H2O (R03896, EC 4.2.1.35). Catalysed by 3-isopropylmalate/(R)-2-methylmalate dehydratase large subunit: MYCMA_02825, MYCMA_1813; 3-isopropylmalate/(R)-2-methylmalate dehydratase small subunit: MYCMA_02820, MYCMA_1812.
Step 3: 2-Methylmaleate => D-erythro-3-Methylmalate. 2-Methylmaleate + H2O <=> D-erythro-3-Methylmalate (R03898, EC 4.2.1.35). Catalysed by 3-isopropylmalate/(R)-2-methylmalate dehydratase large subunit: MYCMA_02825, MYCMA_1813; 3-isopropylmalate/(R)-2-methylmalate dehydratase small subunit: MYCMA_02820, MYCMA_1812.
Step 4: D-erythro-3-Methylmalate => 2-Oxobutanoate. 2-Oxobutanoate + CO2 + NADH + H+ <=> D-erythro-3-Methylmalate + NAD+ (R00994, EC 1.1.1.85). Catalysed by 3-isopropylmalate dehydrogenase: MYCMA_1818.

## Further reactions
* 2-Oxoglutarate <=> L-Glutamate. L-Alanine + 2-Oxoglutarate <=> Pyruvate + L-Glutamate (R00258, EC 2.6.1.2). Catalysed by alanine-synthesizing transaminase: MYCMA_2385.
* 2-Oxoglutarate => Succinyl-CoA. 2 Reduced ferredoxin + Succinyl-CoA + CO2 + 2 H+ <=> 2 Oxidized ferredoxin + 2-Oxoglutarate + CoA (R01197, EC 1.2.7.11, 1.2.7.3). Catalysed by 2-oxoglutarate/2-oxoacid ferredoxin oxidoreductase subunit alpha: MYCMA_10580; 2-oxoglutarate/2-oxoacid ferredoxin oxidoreductase subunit beta: MYCMA_10575.
* 2-Oxoglutarate => Succinyl-CoA. 2-Oxoglutarate + CoA + NAD+ <=> Succinyl-CoA + CO2 + NADH + H+ (R08549, EC 1.2.1.105). Catalysed by dihydrolipoyl dehydrogenase: MYCMA_2301; multifunctional 2-oxoglutarate metabolism enzyme: kgd (MYCMA_0735).
* 2-Oxoadipate => Glutaryl-CoA. 2-Oxoadipate + CoA + NAD+ <=> Glutaryl-CoA + CO2 + NADH + H+ (R01933, EC 1.2.1.-). Catalysed by dihydrolipoyl dehydrogenase: MYCMA_2301.
* Pyruvate => Acetyl-CoA. Pyruvate + CoA + NAD+ <=> Acetyl-CoA + CO2 + NADH + H+ (R00209, EC 1.2.1.104). Catalysed by pyruvate dehydrogenase E1 component: MYCMA_0974; dihydrolipoyl dehydrogenase: MYCMA_2301; pyruvate dehydrogenase E2 component (dihydrolipoyllysine-residue acetyltransferase): MYCMA_09905.
* Pyruvate => Acetyl-CoA. 2 Reduced ferredoxin + Acetyl-CoA + CO2 + 2 H+ <=> 2 Oxidized ferredoxin + Pyruvate + CoA (R01196, EC 1.2.7.11). Catalysed by 2-oxoglutarate/2-oxoacid ferredoxin oxidoreductase subunit alpha: MYCMA_10580; 2-oxoglutarate/2-oxoacid ferredoxin oxidoreductase subunit beta: MYCMA_10575.
* 3-Methyl-2-oxobutanoic acid => 2-Methylpropanoyl-CoA. 3-Methyl-2-oxobutanoic acid + CoA + NAD+ <=> 2-Methylpropanoyl-CoA + CO2 + NADH + H+ (R01210, EC 1.2.1.25). Catalysed by 2-oxoisovalerate dehydrogenase E1 component subunit alpha: MYCMA_2662; 2-oxoisovalerate dehydrogenase E1 component subunit beta: MYCMA_2661; dihydrolipoyl dehydrogenase: MYCMA_2301; 2-oxoisovalerate dehydrogenase E2 component (dihydrolipoyl transacylase): MYCMA_2660.
* 2-Oxobutanoate <=> (S)-2-Aminobutanoate. (S)-2-Aminobutanoate + 2-Oxoglutarate <=> 2-Oxobutanoate + L-Glutamate (R10991, EC 2.6.1.42). Catalysed by branched-chain amino acid aminotransferase: MYCMA_1015.
* (S)-3-Methyl-2-oxopentanoic acid => (S)-2-Methylbutanoyl-CoA. (S)-3-Methyl-2-oxopentanoic acid + CoA + NAD+ <=> (S)-2-Methylbutanoyl-CoA + CO2 + NADH + H+ (R03171, EC 1.2.1.25). Catalysed by 2-oxoisovalerate dehydrogenase E1 component subunit alpha: MYCMA_2662; 2-oxoisovalerate dehydrogenase E1 component subunit beta: MYCMA_2661; dihydrolipoyl dehydrogenase: MYCMA_2301; 2-oxoisovalerate dehydrogenase E2 component (dihydrolipoyl transacylase): MYCMA_2660.
* alpha-Isopropylmalate => (2R,3S)-3-Isopropylmalate. (2R,3S)-3-Isopropylmalate <=> alpha-Isopropylmalate (R10170, EC 4.2.1.33). Catalysed by 3-isopropylmalate/(R)-2-methylmalate dehydratase large subunit: MYCMA_02825, MYCMA_1813; 3-isopropylmalate/(R)-2-methylmalate dehydratase small subunit: MYCMA_02820, MYCMA_1812.
* (2R,3S)-3-Isopropylmalate => 4-Methyl-2-oxopentanoate. (2R,3S)-3-Isopropylmalate + NAD+ <=> 4-Methyl-2-oxopentanoate + CO2 + NADH + H+ (R10052, EC 1.1.1.85). Catalysed by 3-isopropylmalate dehydrogenase: MYCMA_1818.
* 4-Methyl-2-oxopentanoate <=> L-Leucine. L-Leucine + 2-Oxoglutarate <=> 4-Methyl-2-oxopentanoate + L-Glutamate (R01090, EC 2.6.1.42). Catalysed by branched-chain amino acid aminotransferase: MYCMA_1015.
* 4-Methyl-2-oxopentanoate => 3-Methylbutanoyl-CoA. 4-Methyl-2-oxopentanoate + CoA + NAD+ <=> 3-Methylbutanoyl-CoA + CO2 + NADH + H+ (R01651, EC 1.2.1.25). Catalysed by 2-oxoisovalerate dehydrogenase E1 component subunit alpha: MYCMA_2662; 2-oxoisovalerate dehydrogenase E1 component subunit beta: MYCMA_2661; dihydrolipoyl dehydrogenase: MYCMA_2301; 2-oxoisovalerate dehydrogenase E2 component (dihydrolipoyl transacylase): MYCMA_2660.
* 2-(2'-Methylthio)ethylmalic acid <=> 3-(2'-Methylthio)ethylmalic acid (R08620, EC 4.2.1.170). Catalysed by 3-isopropylmalate/(R)-2-methylmalate dehydratase large subunit: MYCMA_02825, MYCMA_1813.
* Links 2-Oxo-5-methylthiopentanoic acid and Homomethionine. 2-Oxo-5-methylthiopentanoic acid + L-Amino acid <=> Homomethionine + 2-Oxo acid (R08622, EC 2.6.1.-). Catalysed by branched-chain amino acid aminotransferase: MYCMA_1015.
* 2-(3'-Methylthio)propylmalic acid <=> 3-(3'-Methylthio)propylmalic acid (R08624, EC 4.2.1.170). Catalysed by 3-isopropylmalate/(R)-2-methylmalate dehydratase large subunit: MYCMA_02825, MYCMA_1813.
* Links 2-Oxo-6-methylthiohexanoic acid and Dihomomethionine. 2-Oxo-6-methylthiohexanoic acid + L-Amino acid <=> Dihomomethionine + 2-Oxo acid (R08626, EC 2.6.1.-). Catalysed by branched-chain amino acid aminotransferase: MYCMA_1015.
* 2-(4'-Methylthio)butylmalic acid <=> 3-(4'-Methylthio)butylmalic acid (R08628, EC 4.2.1.170). Catalysed by 3-isopropylmalate/(R)-2-methylmalate dehydratase large subunit: MYCMA_02825, MYCMA_1813.
* 2-(5'-Methylthio)pentylmalic acid <=> 3-(5'-Methylthio)pentylmalic acid (R08634, EC 4.2.1.170). Catalysed by 3-isopropylmalate/(R)-2-methylmalate dehydratase large subunit: MYCMA_02825, MYCMA_1813.
* 2-(6'-Methylthio)hexylmalic acid <=> 3-(6'-Methylthio)hexylmalic acid (R08641, EC 4.2.1.170). Catalysed by 3-isopropylmalate/(R)-2-methylmalate dehydratase large subunit: MYCMA_02825, MYCMA_1813.
* 2-(7'-Methylthio)heptylmalic acid <=> 3-(7'-Methylthio)heptylmalic acid (R08645, EC 4.2.1.170). Catalysed by 3-isopropylmalate/(R)-2-methylmalate dehydratase large subunit: MYCMA_02825, MYCMA_1813.

## Modules complete in this genome
* Valine/isoleucine biosynthesis, pyruvate => valine / 2-oxobutanoate => isoleucine (M00019)
* Ornithine biosynthesis, glutamate => ornithine (M00028)
* Ectoine biosynthesis, aspartate => ectoine (M00033)
* Citrate cycle, first carbon oxidation, oxaloacetate => 2-oxoglutarate (M00010)
* Citrate cycle, second carbon oxidation, 2-oxoglutarate => oxaloacetate (M00011)
* Leucine biosynthesis, 2-oxoisovalerate => 2-oxoisocaproate (M00432)
* Pyruvate oxidation, pyruvate => acetyl-CoA (M00307)

## Related pathways
* Citrate cycle (TCA cycle); Arginine biosynthesis; Alanine, aspartate and glutamate metabolism; Glycine, serine and threonine metabolism; Cysteine and methionine metabolism; Valine, leucine and isoleucine biosynthesis; Lysine biosynthesis; Lysine degradation; Pyruvate metabolism; Propanoate metabolism; Methane metabolism
